Pathway: Other glycan degradation - Rhizobium etli CIAT 652
KEGG pathway rec00511
Organism: Rhizobium etli CIAT 652 (Prokaryotes > Bacteria > Alphaproteobacteria > Rhizobium)
Genes are placed on KEGG's reference pathway by orthology. The organism may not use every step.
Class: Metabolism > Glycan biosynthesis and metabolism

Genes:
* lacZ2 (RHECIAT_CH0003979): beta-D-galactosidase protein [K01190; EC 3.2.1.23]
* RHECIAT_PA0000313: probable beta-N-acetylhexosaminidase protein [K12373; EC 3.2.1.52]
* hexA (RHECIAT_CH0003960): beta-N-acetylhexosaminidase protein [K12373; EC 3.2.1.52]
* RHECIAT_PC0000709: putative alpha-mannosidase protein [K01191; EC 3.2.1.24]
* manB3 (RHECIAT_CH0004335): beta-mannosidase protein [K01192; EC 3.2.1.25]
* manB2 (RHECIAT_CH0002560): beta-mannosidase protein [K01192; EC 3.2.1.25]
* manB1 (RHECIAT_CH0000551): beta-mannosidase protein [K01192; EC 3.2.1.25]
* RHECIAT_PC0000502: probable alpha-L-fucosidase protein [K01206; EC 3.2.1.51]
